CoA synthesis in Acinetobacter lwoffii WJ10621
Subsystem of AGORA 1.03 Acinetobacter lwoffii WJ10621, a genome-scale metabolic model of Acinetobacter lwoffii WJ10621. It holds 11 reactions and 13 genes.

1. acyl-carrier protein synthase (ACPS1), EC 2.7.8.7
   apoprotein + CoA => acyl carrier protein + H+ + adenosine 3,5-bismonophosphate(4-)  (cytosol)
   Genes: unknown gene

2. 2 dehydropantoate formaldehyde lyase 3 methyl 2 oxobutanoate forming (2DHPL)
   2-Dehydropantoate <=> 3-methyl-2-oxobutanoate + formaldehyde  (cytosol)
   Genes: g.23426.CDS.1267

3. 3-methyl-2-oxobutanoate hydroxymethyltransferase (MOHMT), EC 2.1.2.11
   3-methyl-2-oxobutanoate + H2O + 5,10-Methylenetetrahydrofolate => 2-Dehydropantoate + 5,6,7,8-Tetrahydrofolate  (cytosol)
   Genes: 1046625.3.peg.1523

4. 2 dehydropantoate 2 reductase (DPRr)
   2-Dehydropantoate + H+ + NADPH <=> NADP+ + (R)-Pantoate  (cytosol)
   Genes: 1046625.3.peg.157 or 1046625.3.peg.158

5. pantothenate synthase (PANTS), EC 6.3.2.1
   beta-alanine + ATP + (R)-Pantoate => AMP + H+ + (R)-Pantothenate + Diphosphate  (cytosol)
   Genes: 1046625.3.peg.1524

6. Pantothenate Kinase (PNTK), EC 2.7.1.33
   ATP + (R)-Pantothenate => D-4-Phosphopantothenate + ADP + H+  (cytosol)
   Genes: 1046625.3.peg.2955

7. Phosphopantothenate-Cysteine Ligase (PPNCL3), EC 6.3.2, 6.3.2.5
   D-4-Phosphopantothenate + ATP + L-cysteine => N-((R)-4-Phosphopantothenoyl)-L-cysteine + AMP + H+ + Diphosphate  (cytosol)
   Genes: 1046625.3.peg.2214

8. Phosphopantothenoylcysteine Decarboxylase (PPCDC), EC 4.1.1.36
   N-((R)-4-Phosphopantothenoyl)-L-cysteine + H+ => CO2 + Pantetheine 4-phosphate  (cytosol)
   Genes: 1046625.3.peg.2214

9. Phosphopantetheine Adenylyltransferase (Ec 2.7.7.3) (PTPAT)
   ATP + H+ + Pantetheine 4-phosphate => Dephospho-CoA + Diphosphate  (cytosol)
   Genes: 1046625.3.peg.2643

10. Dephospho Coenzyme A Kinase (DPCOAK), EC 2.7.1.24
   ATP + Dephospho-CoA => ADP + CoA + H+  (cytosol)
   Genes: 1046625.3.peg.1231 or 1046625.3.peg.1256 or 1046625.3.peg.1281 or 1046625.3.peg.1306

11. (R)-4-Phosphopantothenate:L-Cysteine Ligase Ec:6.3.2.5 (r0671)
   D-4-Phosphopantothenate + CTP + L-cysteine => N-((R)-4-Phosphopantothenoyl)-L-cysteine + CMP + H+ + Diphosphate  (cytosol)
   Genes: g.23426.CDS.2600

Genes: g.23426.CDS.1267, 1046625.3.peg.1231, 1046625.3.peg.1256, 1046625.3.peg.1281, 1046625.3.peg.1306, 1046625.3.peg.157, 1046625.3.peg.158, 1046625.3.peg.1523, 1046625.3.peg.1524, 1046625.3.peg.2955, 1046625.3.peg.2214, 1046625.3.peg.2643, g.23426.CDS.2600